Valine, leucine and isoleucine degradation in an organism or community that the file does not name
Subsystem of AAA023D18_SEED_model (joshamilton/Hamilton_acI_2017), a genome-scale metabolic model of an organism or community that the file does not name. It holds 4 reactions and 2 genes.
The model file names no subsystems; reactions are grouped by the subsystem or pathway that their identifiers have in BiGG, VMH, KEGG or MetaCyc, so a group may be only a fragment of its pathway.

reaction | equation | compartment | EC | gene rule | PMID
rxn00806_c0: L-Leucine:2-oxoglutarate aminotransferase | 2-Oxoglutarate + L-Leucine ⇌ 4MOP + L-Glutamate | cytosol_0 | 2.6.1.6 | AAA023D18_CDS_1356 | -
rxn01575_c0: L-Isoleucine:2-oxoglutarate aminotransferase | 2-Oxoglutarate + L-Isoleucine ⇌ 3MOP + L-Glutamate | cytosol_0 | 2.6.1.42 | AAA023D18_CDS_1356 | -
rxn00903_c0: L-Valine:2-oxoglutarate aminotransferase | 2-Oxoglutarate + L-Valine ⇌ 3-Methyl-2-oxobutanoate + L-Glutamate | cytosol_0 | 2.6.1.6 | AAA023D18_CDS_1356 | -
rxn00676_c0: Propanoyl-CoA:acetyl-CoA C-acyltransferase | Propionyl-CoA + Acetyl-CoA ⇌ 2-Methylacetoacetyl-CoA + CoA | cytosol_0 | 2.3.1.16 | AAA023D18_CDS_1316 | -

Genes: AAA023D18_CDS_1356, AAA023D18_CDS_1316